modelPP_PH20 (edkerk/pcSecYeastSpecies): Reactions with no subsystem (part 115 of 115)
Organism: Komagataella phaffii GS115
18090 reactions and 849 genes.

18038. r_PAS_chr4_0402_peptide_translation
   1034 H2O + 517 ATP + 517 GTP + 14 L-Tyrosyl-tRNA(Tyr) + 10 L-Alanyl-tRNA(Ala) + 11 L-Arginyl-tRNA(Arg) + 9 L-Asparaginyl-tRNA(Asn) + 6 L-Cysteinyl-tRNA(Cys) + 12 L-Glutaminyl-tRNA(Gln) + 15 Glycyl-tRNA(Gly) + 6 L-Histidyl-tRNA(His) + 21 L-Isoleucyl-tRNA(Ile) + 23 L-Leucyl-tRNA(Leu) + 12 L-Lysine-tRNA (Lys) + 11 L-Methionyl-tRNA (Met) + 15 L-Phenylalanyl-tRNA(Phe) + 13 L-Prolyl-tRNA(Pro) + 19 L-Seryl-tRNA(Ser) + 11 L-Threonyl-tRNA(Thr) + 2 L-Tryptophanyl-tRNA(Trp) + 11 L-Valyl-tRNA(Val) + 13 L-Aspartyl-tRNA(Asp) + 24 L-Glutamyl-tRNA(Glu) -> 1034 H+ + 1034 Phosphate + 517 ADP + 517 GDP + 14 tRNA(Tyr) + 10 tRNA(Ala) + 11 tRNA(Arg) + 9 tRNA(Asn) + 6 tRNA(Cys) + 12 tRNA(Gln) + 15 tRNA(Gly) + 6 tRNA(His) + 21 tRNA(Ile) + 23 tRNA(Leu) + 12 tRNA(Lys) + 11 tRNA(Met) + 15 tRNA(Phe) + 13 tRNA(Pro) + 19 tRNA(Ser) + 11 tRNA(Thr) + 2 tRNA(Trp) + 11 tRNA(Val) + 13 tRNA(Asp) + 24 tRNA (Glu) + PAS_chr4_0402_peptide  (cytoplasm)

18039. r_PAS_chr4_0412_peptide_translation
   430 H2O + 215 ATP + 215 GTP + 2 L-Tyrosyl-tRNA(Tyr) + 22 L-Alanyl-tRNA(Ala) + 3 L-Asparaginyl-tRNA(Asn) + 6 Glycyl-tRNA(Gly) + 5 L-Isoleucyl-tRNA(Ile) + 11 L-Leucyl-tRNA(Leu) + 8 L-Lysine-tRNA (Lys) + 3 L-Methionyl-tRNA (Met) + 5 L-Phenylalanyl-tRNA(Phe) + L-Prolyl-tRNA(Pro) + 11 L-Seryl-tRNA(Ser) + 4 L-Threonyl-tRNA(Thr) + 2 L-Valyl-tRNA(Val) + 12 L-Aspartyl-tRNA(Asp) + 12 L-Glutamyl-tRNA(Glu) -> 430 H+ + 430 Phosphate + 215 ADP + 215 GDP + 2 tRNA(Tyr) + 22 tRNA(Ala) + 3 tRNA(Asn) + 6 tRNA(Gly) + 5 tRNA(Ile) + 11 tRNA(Leu) + 8 tRNA(Lys) + 3 tRNA(Met) + 5 tRNA(Phe) + tRNA(Pro) + 11 tRNA(Ser) + 4 tRNA(Thr) + 2 tRNA(Val) + 12 tRNA(Asp) + 12 tRNA (Glu) + PAS_chr4_0412_peptide  (cytoplasm)

18040. r_PAS_chr4_0413_peptide_translation
   794 H2O + 397 ATP + 397 GTP + 3 L-Tyrosyl-tRNA(Tyr) + 27 L-Alanyl-tRNA(Ala) + 22 L-Arginyl-tRNA(Arg) + 10 L-Asparaginyl-tRNA(Asn) + L-Cysteinyl-tRNA(Cys) + 9 L-Glutaminyl-tRNA(Gln) + 9 Glycyl-tRNA(Gly) + 4 L-Histidyl-tRNA(His) + 6 L-Isoleucyl-tRNA(Ile) + 15 L-Leucyl-tRNA(Leu) + 21 L-Lysine-tRNA (Lys) + 2 L-Methionyl-tRNA (Met) + 6 L-Phenylalanyl-tRNA(Phe) + 9 L-Prolyl-tRNA(Pro) + 8 L-Seryl-tRNA(Ser) + 7 L-Threonyl-tRNA(Thr) + L-Tryptophanyl-tRNA(Trp) + 18 L-Valyl-tRNA(Val) + 5 L-Aspartyl-tRNA(Asp) + 15 L-Glutamyl-tRNA(Glu) -> 794 H+ + 794 Phosphate + 397 ADP + 397 GDP + 3 tRNA(Tyr) + 27 tRNA(Ala) + 22 tRNA(Arg) + 10 tRNA(Asn) + tRNA(Cys) + 9 tRNA(Gln) + 9 tRNA(Gly) + 4 tRNA(His) + 6 tRNA(Ile) + 15 tRNA(Leu) + 21 tRNA(Lys) + 2 tRNA(Met) + 6 tRNA(Phe) + 9 tRNA(Pro) + 8 tRNA(Ser) + 7 tRNA(Thr) + tRNA(Trp) + 18 tRNA(Val) + 5 tRNA(Asp) + 15 tRNA (Glu) + PAS_chr4_0413_peptide  (cytoplasm)

18041. r_PAS_chr4_0414_peptide_translation
   594 H2O + 297 ATP + 297 GTP + 5 L-Tyrosyl-tRNA(Tyr) + 12 L-Alanyl-tRNA(Ala) + 10 L-Arginyl-tRNA(Arg) + 3 L-Asparaginyl-tRNA(Asn) + 10 L-Glutaminyl-tRNA(Gln) + 12 Glycyl-tRNA(Gly) + 3 L-Histidyl-tRNA(His) + 10 L-Isoleucyl-tRNA(Ile) + 12 L-Leucyl-tRNA(Leu) + 18 L-Lysine-tRNA (Lys) + 2 L-Methionyl-tRNA (Met) + 6 L-Phenylalanyl-tRNA(Phe) + 4 L-Prolyl-tRNA(Pro) + 11 L-Seryl-tRNA(Ser) + 7 L-Threonyl-tRNA(Thr) + 12 L-Valyl-tRNA(Val) + 5 L-Aspartyl-tRNA(Asp) + 6 L-Glutamyl-tRNA(Glu) -> 594 H+ + 594 Phosphate + 297 ADP + 297 GDP + 5 tRNA(Tyr) + 12 tRNA(Ala) + 10 tRNA(Arg) + 3 tRNA(Asn) + 10 tRNA(Gln) + 12 tRNA(Gly) + 3 tRNA(His) + 10 tRNA(Ile) + 12 tRNA(Leu) + 18 tRNA(Lys) + 2 tRNA(Met) + 6 tRNA(Phe) + 4 tRNA(Pro) + 11 tRNA(Ser) + 7 tRNA(Thr) + 12 tRNA(Val) + 5 tRNA(Asp) + 6 tRNA (Glu) + PAS_chr4_0414_peptide  (cytoplasm)

18042. r_PAS_chr4_0423_peptide_translation
   2082 H2O + 1041 ATP + 1041 GTP + 12 L-Tyrosyl-tRNA(Tyr) + 34 L-Alanyl-tRNA(Ala) + 37 L-Arginyl-tRNA(Arg) + 22 L-Asparaginyl-tRNA(Asn) + 6 L-Cysteinyl-tRNA(Cys) + 21 L-Glutaminyl-tRNA(Gln) + 28 Glycyl-tRNA(Gly) + 13 L-Histidyl-tRNA(His) + 30 L-Isoleucyl-tRNA(Ile) + 45 L-Leucyl-tRNA(Leu) + 53 L-Lysine-tRNA (Lys) + 6 L-Methionyl-tRNA (Met) + 16 L-Phenylalanyl-tRNA(Phe) + 21 L-Prolyl-tRNA(Pro) + 25 L-Seryl-tRNA(Ser) + 31 L-Threonyl-tRNA(Thr) + 7 L-Tryptophanyl-tRNA(Trp) + 34 L-Valyl-tRNA(Val) + 34 L-Aspartyl-tRNA(Asp) + 45 L-Glutamyl-tRNA(Glu) -> 2082 H+ + 2082 Phosphate + 1041 ADP + 1041 GDP + 12 tRNA(Tyr) + 34 tRNA(Ala) + 37 tRNA(Arg) + 22 tRNA(Asn) + 6 tRNA(Cys) + 21 tRNA(Gln) + 28 tRNA(Gly) + 13 tRNA(His) + 30 tRNA(Ile) + 45 tRNA(Leu) + 53 tRNA(Lys) + 6 tRNA(Met) + 16 tRNA(Phe) + 21 tRNA(Pro) + 25 tRNA(Ser) + 31 tRNA(Thr) + 7 tRNA(Trp) + 34 tRNA(Val) + 34 tRNA(Asp) + 45 tRNA (Glu) + PAS_chr4_0423_peptide  (cytoplasm)

18043. r_PAS_chr4_0456_peptide_translation
   610 H2O + 305 ATP + 305 GTP + 7 L-Tyrosyl-tRNA(Tyr) + 11 L-Alanyl-tRNA(Ala) + 14 L-Arginyl-tRNA(Arg) + 6 L-Asparaginyl-tRNA(Asn) + 4 L-Glutaminyl-tRNA(Gln) + 8 Glycyl-tRNA(Gly) + 4 L-Histidyl-tRNA(His) + 11 L-Isoleucyl-tRNA(Ile) + 16 L-Leucyl-tRNA(Leu) + 13 L-Lysine-tRNA (Lys) + 3 L-Methionyl-tRNA (Met) + 3 L-Phenylalanyl-tRNA(Phe) + 9 L-Prolyl-tRNA(Pro) + 14 L-Seryl-tRNA(Ser) + 7 L-Threonyl-tRNA(Thr) + 2 L-Tryptophanyl-tRNA(Trp) + 10 L-Valyl-tRNA(Val) + 6 L-Aspartyl-tRNA(Asp) + 4 L-Glutamyl-tRNA(Glu) -> 610 H+ + 610 Phosphate + 305 ADP + 305 GDP + 7 tRNA(Tyr) + 11 tRNA(Ala) + 14 tRNA(Arg) + 6 tRNA(Asn) + 4 tRNA(Gln) + 8 tRNA(Gly) + 4 tRNA(His) + 11 tRNA(Ile) + 16 tRNA(Leu) + 13 tRNA(Lys) + 3 tRNA(Met) + 3 tRNA(Phe) + 9 tRNA(Pro) + 14 tRNA(Ser) + 7 tRNA(Thr) + 2 tRNA(Trp) + 10 tRNA(Val) + 6 tRNA(Asp) + 4 tRNA (Glu) + PAS_chr4_0456_peptide  (cytoplasm)

18044. r_PAS_chr4_0464_peptide_translation
   3318 H2O + 1659 ATP + 1659 GTP + 12 L-Tyrosyl-tRNA(Tyr) + 52 L-Alanyl-tRNA(Ala) + 44 L-Arginyl-tRNA(Arg) + 39 L-Asparaginyl-tRNA(Asn) + 8 L-Cysteinyl-tRNA(Cys) + 41 L-Glutaminyl-tRNA(Gln) + 36 Glycyl-tRNA(Gly) + 12 L-Histidyl-tRNA(His) + 37 L-Isoleucyl-tRNA(Ile) + 71 L-Leucyl-tRNA(Leu) + 106 L-Lysine-tRNA (Lys) + 22 L-Methionyl-tRNA (Met) + 26 L-Phenylalanyl-tRNA(Phe) + 24 L-Prolyl-tRNA(Pro) + 47 L-Seryl-tRNA(Ser) + 37 L-Threonyl-tRNA(Thr) + 10 L-Tryptophanyl-tRNA(Trp) + 52 L-Valyl-tRNA(Val) + 67 L-Aspartyl-tRNA(Asp) + 86 L-Glutamyl-tRNA(Glu) -> 3318 H+ + 3318 Phosphate + 1659 ADP + 1659 GDP + 12 tRNA(Tyr) + 52 tRNA(Ala) + 44 tRNA(Arg) + 39 tRNA(Asn) + 8 tRNA(Cys) + 41 tRNA(Gln) + 36 tRNA(Gly) + 12 tRNA(His) + 37 tRNA(Ile) + 71 tRNA(Leu) + 106 tRNA(Lys) + 22 tRNA(Met) + 26 tRNA(Phe) + 24 tRNA(Pro) + 47 tRNA(Ser) + 37 tRNA(Thr) + 10 tRNA(Trp) + 52 tRNA(Val) + 67 tRNA(Asp) + 86 tRNA (Glu) + PAS_chr4_0464_peptide  (cytoplasm)

18045. r_PAS_chr4_0506_peptide_translation
   1014 H2O + 507 ATP + 507 GTP + 13 L-Tyrosyl-tRNA(Tyr) + 20 L-Alanyl-tRNA(Ala) + 9 L-Arginyl-tRNA(Arg) + 18 L-Asparaginyl-tRNA(Asn) + 3 L-Cysteinyl-tRNA(Cys) + 10 L-Glutaminyl-tRNA(Gln) + 18 Glycyl-tRNA(Gly) + 5 L-Histidyl-tRNA(His) + 17 L-Isoleucyl-tRNA(Ile) + 23 L-Leucyl-tRNA(Leu) + 16 L-Lysine-tRNA (Lys) + 7 L-Methionyl-tRNA (Met) + 5 L-Phenylalanyl-tRNA(Phe) + 5 L-Prolyl-tRNA(Pro) + 21 L-Seryl-tRNA(Ser) + 15 L-Threonyl-tRNA(Thr) + 2 L-Tryptophanyl-tRNA(Trp) + 13 L-Valyl-tRNA(Val) + 15 L-Aspartyl-tRNA(Asp) + 18 L-Glutamyl-tRNA(Glu) -> 1014 H+ + 1014 Phosphate + 507 ADP + 507 GDP + 13 tRNA(Tyr) + 20 tRNA(Ala) + 9 tRNA(Arg) + 18 tRNA(Asn) + 3 tRNA(Cys) + 10 tRNA(Gln) + 18 tRNA(Gly) + 5 tRNA(His) + 17 tRNA(Ile) + 23 tRNA(Leu) + 16 tRNA(Lys) + 7 tRNA(Met) + 5 tRNA(Phe) + 5 tRNA(Pro) + 21 tRNA(Ser) + 15 tRNA(Thr) + 2 tRNA(Trp) + 13 tRNA(Val) + 15 tRNA(Asp) + 18 tRNA (Glu) + PAS_chr4_0506_peptide  (cytoplasm)

18046. r_PAS_chr4_0512_peptide_translation
   3286 H2O + 1643 ATP + 1643 GTP + 25 L-Tyrosyl-tRNA(Tyr) + 31 L-Alanyl-tRNA(Ala) + 49 L-Arginyl-tRNA(Arg) + 37 L-Asparaginyl-tRNA(Asn) + 2 L-Cysteinyl-tRNA(Cys) + 43 L-Glutaminyl-tRNA(Gln) + 38 Glycyl-tRNA(Gly) + 17 L-Histidyl-tRNA(His) + 40 L-Isoleucyl-tRNA(Ile) + 79 L-Leucyl-tRNA(Leu) + 84 L-Lysine-tRNA (Lys) + 16 L-Methionyl-tRNA (Met) + 28 L-Phenylalanyl-tRNA(Phe) + 27 L-Prolyl-tRNA(Pro) + 60 L-Seryl-tRNA(Ser) + 52 L-Threonyl-tRNA(Thr) + 2 L-Tryptophanyl-tRNA(Trp) + 49 L-Valyl-tRNA(Val) + 56 L-Aspartyl-tRNA(Asp) + 86 L-Glutamyl-tRNA(Glu) -> 3286 H+ + 3286 Phosphate + 1643 ADP + 1643 GDP + 25 tRNA(Tyr) + 31 tRNA(Ala) + 49 tRNA(Arg) + 37 tRNA(Asn) + 2 tRNA(Cys) + 43 tRNA(Gln) + 38 tRNA(Gly) + 17 tRNA(His) + 40 tRNA(Ile) + 79 tRNA(Leu) + 84 tRNA(Lys) + 16 tRNA(Met) + 28 tRNA(Phe) + 27 tRNA(Pro) + 60 tRNA(Ser) + 52 tRNA(Thr) + 2 tRNA(Trp) + 49 tRNA(Val) + 56 tRNA(Asp) + 86 tRNA (Glu) + PAS_chr4_0512_peptide  (cytoplasm)

18047. r_PAS_chr4_0524_peptide_translation
   1030 H2O + 515 ATP + 515 GTP + 4 L-Tyrosyl-tRNA(Tyr) + 15 L-Alanyl-tRNA(Ala) + 14 L-Arginyl-tRNA(Arg) + 12 L-Asparaginyl-tRNA(Asn) + L-Cysteinyl-tRNA(Cys) + 13 L-Glutaminyl-tRNA(Gln) + 16 Glycyl-tRNA(Gly) + 5 L-Histidyl-tRNA(His) + 13 L-Isoleucyl-tRNA(Ile) + 24 L-Leucyl-tRNA(Leu) + 33 L-Lysine-tRNA (Lys) + 4 L-Methionyl-tRNA (Met) + 10 L-Phenylalanyl-tRNA(Phe) + 4 L-Prolyl-tRNA(Pro) + 15 L-Seryl-tRNA(Ser) + 15 L-Threonyl-tRNA(Thr) + 2 L-Tryptophanyl-tRNA(Trp) + 28 L-Valyl-tRNA(Val) + 12 L-Aspartyl-tRNA(Asp) + 17 L-Glutamyl-tRNA(Glu) -> 1030 H+ + 1030 Phosphate + 515 ADP + 515 GDP + 4 tRNA(Tyr) + 15 tRNA(Ala) + 14 tRNA(Arg) + 12 tRNA(Asn) + tRNA(Cys) + 13 tRNA(Gln) + 16 tRNA(Gly) + 5 tRNA(His) + 13 tRNA(Ile) + 24 tRNA(Leu) + 33 tRNA(Lys) + 4 tRNA(Met) + 10 tRNA(Phe) + 4 tRNA(Pro) + 15 tRNA(Ser) + 15 tRNA(Thr) + 2 tRNA(Trp) + 28 tRNA(Val) + 12 tRNA(Asp) + 17 tRNA (Glu) + PAS_chr4_0524_peptide  (cytoplasm)

18048. r_PAS_chr4_0528_peptide_translation
   718 H2O + 359 ATP + 359 GTP + 5 L-Tyrosyl-tRNA(Tyr) + 8 L-Alanyl-tRNA(Ala) + 6 L-Arginyl-tRNA(Arg) + 8 L-Asparaginyl-tRNA(Asn) + 2 L-Cysteinyl-tRNA(Cys) + 9 L-Glutaminyl-tRNA(Gln) + 7 Glycyl-tRNA(Gly) + 3 L-Histidyl-tRNA(His) + 15 L-Isoleucyl-tRNA(Ile) + 17 L-Leucyl-tRNA(Leu) + 7 L-Lysine-tRNA (Lys) + 3 L-Methionyl-tRNA (Met) + 11 L-Phenylalanyl-tRNA(Phe) + 12 L-Prolyl-tRNA(Pro) + 24 L-Seryl-tRNA(Ser) + 13 L-Threonyl-tRNA(Thr) + 4 L-Tryptophanyl-tRNA(Trp) + 9 L-Valyl-tRNA(Val) + 10 L-Aspartyl-tRNA(Asp) + 6 L-Glutamyl-tRNA(Glu) -> 718 H+ + 718 Phosphate + 359 ADP + 359 GDP + 5 tRNA(Tyr) + 8 tRNA(Ala) + 6 tRNA(Arg) + 8 tRNA(Asn) + 2 tRNA(Cys) + 9 tRNA(Gln) + 7 tRNA(Gly) + 3 tRNA(His) + 15 tRNA(Ile) + 17 tRNA(Leu) + 7 tRNA(Lys) + 3 tRNA(Met) + 11 tRNA(Phe) + 12 tRNA(Pro) + 24 tRNA(Ser) + 13 tRNA(Thr) + 4 tRNA(Trp) + 9 tRNA(Val) + 10 tRNA(Asp) + 6 tRNA (Glu) + PAS_chr4_0528_peptide  (cytoplasm)

18049. r_PAS_chr4_0547_peptide_translation
   722 H2O + 361 ATP + 361 GTP + 4 L-Tyrosyl-tRNA(Tyr) + 7 L-Alanyl-tRNA(Ala) + 9 L-Arginyl-tRNA(Arg) + 13 L-Asparaginyl-tRNA(Asn) + 8 L-Glutaminyl-tRNA(Gln) + 8 Glycyl-tRNA(Gly) + 2 L-Histidyl-tRNA(His) + 5 L-Isoleucyl-tRNA(Ile) + 21 L-Leucyl-tRNA(Leu) + 18 L-Lysine-tRNA (Lys) + 3 L-Methionyl-tRNA (Met) + 4 L-Phenylalanyl-tRNA(Phe) + 2 L-Prolyl-tRNA(Pro) + 25 L-Seryl-tRNA(Ser) + 7 L-Threonyl-tRNA(Thr) + 6 L-Valyl-tRNA(Val) + 15 L-Aspartyl-tRNA(Asp) + 23 L-Glutamyl-tRNA(Glu) -> 722 H+ + 722 Phosphate + 361 ADP + 361 GDP + 4 tRNA(Tyr) + 7 tRNA(Ala) + 9 tRNA(Arg) + 13 tRNA(Asn) + 8 tRNA(Gln) + 8 tRNA(Gly) + 2 tRNA(His) + 5 tRNA(Ile) + 21 tRNA(Leu) + 18 tRNA(Lys) + 3 tRNA(Met) + 4 tRNA(Phe) + 2 tRNA(Pro) + 25 tRNA(Ser) + 7 tRNA(Thr) + 6 tRNA(Val) + 15 tRNA(Asp) + 23 tRNA (Glu) + PAS_chr4_0547_peptide  (cytoplasm)

18050. r_PAS_chr4_0661_peptide_translation
   1202 H2O + 601 ATP + 601 GTP + 10 L-Tyrosyl-tRNA(Tyr) + 17 L-Alanyl-tRNA(Ala) + 22 L-Arginyl-tRNA(Arg) + 14 L-Asparaginyl-tRNA(Asn) + 5 L-Cysteinyl-tRNA(Cys) + 13 L-Glutaminyl-tRNA(Gln) + 13 Glycyl-tRNA(Gly) + 4 L-Histidyl-tRNA(His) + 15 L-Isoleucyl-tRNA(Ile) + 23 L-Leucyl-tRNA(Leu) + 30 L-Lysine-tRNA (Lys) + 6 L-Methionyl-tRNA (Met) + 3 L-Phenylalanyl-tRNA(Phe) + 4 L-Prolyl-tRNA(Pro) + 16 L-Seryl-tRNA(Ser) + 10 L-Threonyl-tRNA(Thr) + 5 L-Tryptophanyl-tRNA(Trp) + 24 L-Valyl-tRNA(Val) + 32 L-Aspartyl-tRNA(Asp) + 34 L-Glutamyl-tRNA(Glu) -> 1202 H+ + 1202 Phosphate + 601 ADP + 601 GDP + 10 tRNA(Tyr) + 17 tRNA(Ala) + 22 tRNA(Arg) + 14 tRNA(Asn) + 5 tRNA(Cys) + 13 tRNA(Gln) + 13 tRNA(Gly) + 4 tRNA(His) + 15 tRNA(Ile) + 23 tRNA(Leu) + 30 tRNA(Lys) + 6 tRNA(Met) + 3 tRNA(Phe) + 4 tRNA(Pro) + 16 tRNA(Ser) + 10 tRNA(Thr) + 5 tRNA(Trp) + 24 tRNA(Val) + 32 tRNA(Asp) + 34 tRNA (Glu) + PAS_chr4_0661_peptide  (cytoplasm)

18051. r_PAS_chr4_0667_peptide_translation
   3462 H2O + 1731 ATP + 1731 GTP + 14 L-Tyrosyl-tRNA(Tyr) + 56 L-Alanyl-tRNA(Ala) + 56 L-Arginyl-tRNA(Arg) + 38 L-Asparaginyl-tRNA(Asn) + 33 L-Glutaminyl-tRNA(Gln) + 36 Glycyl-tRNA(Gly) + 13 L-Histidyl-tRNA(His) + 32 L-Isoleucyl-tRNA(Ile) + 61 L-Leucyl-tRNA(Leu) + 98 L-Lysine-tRNA (Lys) + 20 L-Methionyl-tRNA (Met) + 18 L-Phenylalanyl-tRNA(Phe) + 25 L-Prolyl-tRNA(Pro) + 69 L-Seryl-tRNA(Ser) + 44 L-Threonyl-tRNA(Thr) + 7 L-Tryptophanyl-tRNA(Trp) + 44 L-Valyl-tRNA(Val) + 84 L-Aspartyl-tRNA(Asp) + 117 L-Glutamyl-tRNA(Glu) -> 3462 H+ + 3462 Phosphate + 1731 ADP + 1731 GDP + 14 tRNA(Tyr) + 56 tRNA(Ala) + 56 tRNA(Arg) + 38 tRNA(Asn) + 33 tRNA(Gln) + 36 tRNA(Gly) + 13 tRNA(His) + 32 tRNA(Ile) + 61 tRNA(Leu) + 98 tRNA(Lys) + 20 tRNA(Met) + 18 tRNA(Phe) + 25 tRNA(Pro) + 69 tRNA(Ser) + 44 tRNA(Thr) + 7 tRNA(Trp) + 44 tRNA(Val) + 84 tRNA(Asp) + 117 tRNA (Glu) + PAS_chr4_0667_peptide  (cytoplasm)

18052. r_PAS_chr4_0668_peptide_translation
   1130 H2O + 565 ATP + 565 GTP + 11 L-Tyrosyl-tRNA(Tyr) + 25 L-Alanyl-tRNA(Ala) + 11 L-Arginyl-tRNA(Arg) + 13 L-Asparaginyl-tRNA(Asn) + 5 L-Cysteinyl-tRNA(Cys) + 10 L-Glutaminyl-tRNA(Gln) + 25 Glycyl-tRNA(Gly) + 8 L-Histidyl-tRNA(His) + 15 L-Isoleucyl-tRNA(Ile) + 18 L-Leucyl-tRNA(Leu) + 15 L-Lysine-tRNA (Lys) + 8 L-Methionyl-tRNA (Met) + 15 L-Phenylalanyl-tRNA(Phe) + 8 L-Prolyl-tRNA(Pro) + 21 L-Seryl-tRNA(Ser) + 18 L-Threonyl-tRNA(Thr) + 6 L-Tryptophanyl-tRNA(Trp) + 17 L-Valyl-tRNA(Val) + 20 L-Aspartyl-tRNA(Asp) + 13 L-Glutamyl-tRNA(Glu) -> 1130 H+ + 1130 Phosphate + 565 ADP + 565 GDP + 11 tRNA(Tyr) + 25 tRNA(Ala) + 11 tRNA(Arg) + 13 tRNA(Asn) + 5 tRNA(Cys) + 10 tRNA(Gln) + 25 tRNA(Gly) + 8 tRNA(His) + 15 tRNA(Ile) + 18 tRNA(Leu) + 15 tRNA(Lys) + 8 tRNA(Met) + 15 tRNA(Phe) + 8 tRNA(Pro) + 21 tRNA(Ser) + 18 tRNA(Thr) + 6 tRNA(Trp) + 17 tRNA(Val) + 20 tRNA(Asp) + 13 tRNA (Glu) + PAS_chr4_0668_peptide  (cytoplasm)

18053. r_PAS_chr4_0669_peptide_translation
   702 H2O + 351 ATP + 351 GTP + 5 L-Tyrosyl-tRNA(Tyr) + 10 L-Alanyl-tRNA(Ala) + 17 L-Arginyl-tRNA(Arg) + 8 L-Asparaginyl-tRNA(Asn) + L-Cysteinyl-tRNA(Cys) + 6 L-Glutaminyl-tRNA(Gln) + 15 Glycyl-tRNA(Gly) + 4 L-Histidyl-tRNA(His) + 12 L-Isoleucyl-tRNA(Ile) + 11 L-Leucyl-tRNA(Leu) + 17 L-Lysine-tRNA (Lys) + 5 L-Methionyl-tRNA (Met) + 7 L-Phenylalanyl-tRNA(Phe) + 4 L-Prolyl-tRNA(Pro) + 9 L-Seryl-tRNA(Ser) + 9 L-Threonyl-tRNA(Thr) + L-Tryptophanyl-tRNA(Trp) + 13 L-Valyl-tRNA(Val) + 8 L-Aspartyl-tRNA(Asp) + 13 L-Glutamyl-tRNA(Glu) -> 702 H+ + 702 Phosphate + 351 ADP + 351 GDP + 5 tRNA(Tyr) + 10 tRNA(Ala) + 17 tRNA(Arg) + 8 tRNA(Asn) + tRNA(Cys) + 6 tRNA(Gln) + 15 tRNA(Gly) + 4 tRNA(His) + 12 tRNA(Ile) + 11 tRNA(Leu) + 17 tRNA(Lys) + 5 tRNA(Met) + 7 tRNA(Phe) + 4 tRNA(Pro) + 9 tRNA(Ser) + 9 tRNA(Thr) + tRNA(Trp) + 13 tRNA(Val) + 8 tRNA(Asp) + 13 tRNA (Glu) + PAS_chr4_0669_peptide  (cytoplasm)

18054. r_PAS_chr4_0701_peptide_translation
   1874 H2O + 937 ATP + 937 GTP + 16 L-Tyrosyl-tRNA(Tyr) + 33 L-Alanyl-tRNA(Ala) + 25 L-Arginyl-tRNA(Arg) + 15 L-Asparaginyl-tRNA(Asn) + 2 L-Cysteinyl-tRNA(Cys) + 22 L-Glutaminyl-tRNA(Gln) + 20 Glycyl-tRNA(Gly) + 11 L-Histidyl-tRNA(His) + 22 L-Isoleucyl-tRNA(Ile) + 39 L-Leucyl-tRNA(Leu) + 38 L-Lysine-tRNA (Lys) + 8 L-Methionyl-tRNA (Met) + 29 L-Phenylalanyl-tRNA(Phe) + 22 L-Prolyl-tRNA(Pro) + 25 L-Seryl-tRNA(Ser) + 27 L-Threonyl-tRNA(Thr) + 5 L-Tryptophanyl-tRNA(Trp) + 28 L-Valyl-tRNA(Val) + 35 L-Aspartyl-tRNA(Asp) + 46 L-Glutamyl-tRNA(Glu) -> 1874 H+ + 1874 Phosphate + 937 ADP + 937 GDP + 16 tRNA(Tyr) + 33 tRNA(Ala) + 25 tRNA(Arg) + 15 tRNA(Asn) + 2 tRNA(Cys) + 22 tRNA(Gln) + 20 tRNA(Gly) + 11 tRNA(His) + 22 tRNA(Ile) + 39 tRNA(Leu) + 38 tRNA(Lys) + 8 tRNA(Met) + 29 tRNA(Phe) + 22 tRNA(Pro) + 25 tRNA(Ser) + 27 tRNA(Thr) + 5 tRNA(Trp) + 28 tRNA(Val) + 35 tRNA(Asp) + 46 tRNA (Glu) + PAS_chr4_0701_peptide  (cytoplasm)

18055. r_PAS_chr4_0716_peptide_translation
   2338 H2O + 1169 ATP + 1169 GTP + 21 L-Tyrosyl-tRNA(Tyr) + 35 L-Alanyl-tRNA(Ala) + 27 L-Arginyl-tRNA(Arg) + 26 L-Asparaginyl-tRNA(Asn) + 3 L-Cysteinyl-tRNA(Cys) + 26 L-Glutaminyl-tRNA(Gln) + 28 Glycyl-tRNA(Gly) + 4 L-Histidyl-tRNA(His) + 27 L-Isoleucyl-tRNA(Ile) + 56 L-Leucyl-tRNA(Leu) + 67 L-Lysine-tRNA (Lys) + 8 L-Methionyl-tRNA (Met) + 24 L-Phenylalanyl-tRNA(Phe) + 24 L-Prolyl-tRNA(Pro) + 38 L-Seryl-tRNA(Ser) + 28 L-Threonyl-tRNA(Thr) + 4 L-Tryptophanyl-tRNA(Trp) + 35 L-Valyl-tRNA(Val) + 41 L-Aspartyl-tRNA(Asp) + 62 L-Glutamyl-tRNA(Glu) -> 2338 H+ + 2338 Phosphate + 1169 ADP + 1169 GDP + 21 tRNA(Tyr) + 35 tRNA(Ala) + 27 tRNA(Arg) + 26 tRNA(Asn) + 3 tRNA(Cys) + 26 tRNA(Gln) + 28 tRNA(Gly) + 4 tRNA(His) + 27 tRNA(Ile) + 56 tRNA(Leu) + 67 tRNA(Lys) + 8 tRNA(Met) + 24 tRNA(Phe) + 24 tRNA(Pro) + 38 tRNA(Ser) + 28 tRNA(Thr) + 4 tRNA(Trp) + 35 tRNA(Val) + 41 tRNA(Asp) + 62 tRNA (Glu) + PAS_chr4_0716_peptide  (cytoplasm)

18056. r_PAS_chr4_0717_peptide_translation
   3246 H2O + 1623 ATP + 1623 GTP + 18 L-Tyrosyl-tRNA(Tyr) + 62 L-Alanyl-tRNA(Ala) + 42 L-Arginyl-tRNA(Arg) + 29 L-Asparaginyl-tRNA(Asn) + 38 L-Glutaminyl-tRNA(Gln) + 43 Glycyl-tRNA(Gly) + 14 L-Histidyl-tRNA(His) + 32 L-Isoleucyl-tRNA(Ile) + 65 L-Leucyl-tRNA(Leu) + 78 L-Lysine-tRNA (Lys) + 14 L-Methionyl-tRNA (Met) + 40 L-Phenylalanyl-tRNA(Phe) + 31 L-Prolyl-tRNA(Pro) + 66 L-Seryl-tRNA(Ser) + 53 L-Threonyl-tRNA(Thr) + 3 L-Tryptophanyl-tRNA(Trp) + 44 L-Valyl-tRNA(Val) + 65 L-Aspartyl-tRNA(Asp) + 74 L-Glutamyl-tRNA(Glu) -> 3246 H+ + 3246 Phosphate + 1623 ADP + 1623 GDP + 18 tRNA(Tyr) + 62 tRNA(Ala) + 42 tRNA(Arg) + 29 tRNA(Asn) + 38 tRNA(Gln) + 43 tRNA(Gly) + 14 tRNA(His) + 32 tRNA(Ile) + 65 tRNA(Leu) + 78 tRNA(Lys) + 14 tRNA(Met) + 40 tRNA(Phe) + 31 tRNA(Pro) + 66 tRNA(Ser) + 53 tRNA(Thr) + 3 tRNA(Trp) + 44 tRNA(Val) + 65 tRNA(Asp) + 74 tRNA (Glu) + PAS_chr4_0717_peptide  (cytoplasm)

18057. r_PAS_chr4_0728_peptide_translation
   3038 H2O + 1519 ATP + 1519 GTP + 13 L-Tyrosyl-tRNA(Tyr) + 48 L-Alanyl-tRNA(Ala) + 46 L-Arginyl-tRNA(Arg) + 21 L-Asparaginyl-tRNA(Asn) + 2 L-Cysteinyl-tRNA(Cys) + 38 L-Glutaminyl-tRNA(Gln) + 49 Glycyl-tRNA(Gly) + 18 L-Histidyl-tRNA(His) + 38 L-Isoleucyl-tRNA(Ile) + 79 L-Leucyl-tRNA(Leu) + 74 L-Lysine-tRNA (Lys) + 13 L-Methionyl-tRNA (Met) + 23 L-Phenylalanyl-tRNA(Phe) + 34 L-Prolyl-tRNA(Pro) + 49 L-Seryl-tRNA(Ser) + 39 L-Threonyl-tRNA(Thr) + 5 L-Tryptophanyl-tRNA(Trp) + 53 L-Valyl-tRNA(Val) + 51 L-Aspartyl-tRNA(Asp) + 66 L-Glutamyl-tRNA(Glu) -> 3038 H+ + 3038 Phosphate + 1519 ADP + 1519 GDP + 13 tRNA(Tyr) + 48 tRNA(Ala) + 46 tRNA(Arg) + 21 tRNA(Asn) + 2 tRNA(Cys) + 38 tRNA(Gln) + 49 tRNA(Gly) + 18 tRNA(His) + 38 tRNA(Ile) + 79 tRNA(Leu) + 74 tRNA(Lys) + 13 tRNA(Met) + 23 tRNA(Phe) + 34 tRNA(Pro) + 49 tRNA(Ser) + 39 tRNA(Thr) + 5 tRNA(Trp) + 53 tRNA(Val) + 51 tRNA(Asp) + 66 tRNA (Glu) + PAS_chr4_0728_peptide  (cytoplasm)

18058. r_PAS_chr4_0742_peptide_translation
   2586 H2O + 1293 ATP + 1293 GTP + 16 L-Tyrosyl-tRNA(Tyr) + 40 L-Alanyl-tRNA(Ala) + 36 L-Arginyl-tRNA(Arg) + 31 L-Asparaginyl-tRNA(Asn) + 6 L-Cysteinyl-tRNA(Cys) + 23 L-Glutaminyl-tRNA(Gln) + 23 Glycyl-tRNA(Gly) + 14 L-Histidyl-tRNA(His) + 45 L-Isoleucyl-tRNA(Ile) + 80 L-Leucyl-tRNA(Leu) + 60 L-Lysine-tRNA (Lys) + 14 L-Methionyl-tRNA (Met) + 30 L-Phenylalanyl-tRNA(Phe) + 16 L-Prolyl-tRNA(Pro) + 49 L-Seryl-tRNA(Ser) + 21 L-Threonyl-tRNA(Thr) + 6 L-Tryptophanyl-tRNA(Trp) + 39 L-Valyl-tRNA(Val) + 36 L-Aspartyl-tRNA(Asp) + 61 L-Glutamyl-tRNA(Glu) -> 2586 H+ + 2586 Phosphate + 1293 ADP + 1293 GDP + 16 tRNA(Tyr) + 40 tRNA(Ala) + 36 tRNA(Arg) + 31 tRNA(Asn) + 6 tRNA(Cys) + 23 tRNA(Gln) + 23 tRNA(Gly) + 14 tRNA(His) + 45 tRNA(Ile) + 80 tRNA(Leu) + 60 tRNA(Lys) + 14 tRNA(Met) + 30 tRNA(Phe) + 16 tRNA(Pro) + 49 tRNA(Ser) + 21 tRNA(Thr) + 6 tRNA(Trp) + 39 tRNA(Val) + 36 tRNA(Asp) + 61 tRNA (Glu) + PAS_chr4_0742_peptide  (cytoplasm)

18059. r_PAS_chr4_0750_peptide_translation
   770 H2O + 385 ATP + 385 GTP + 6 L-Alanyl-tRNA(Ala) + 12 L-Arginyl-tRNA(Arg) + 10 L-Asparaginyl-tRNA(Asn) + L-Cysteinyl-tRNA(Cys) + 14 L-Glutaminyl-tRNA(Gln) + 6 Glycyl-tRNA(Gly) + 2 L-Histidyl-tRNA(His) + 6 L-Isoleucyl-tRNA(Ile) + 18 L-Leucyl-tRNA(Leu) + 29 L-Lysine-tRNA (Lys) + 3 L-Methionyl-tRNA (Met) + 6 L-Phenylalanyl-tRNA(Phe) + 9 L-Prolyl-tRNA(Pro) + 10 L-Seryl-tRNA(Ser) + 7 L-Threonyl-tRNA(Thr) + L-Tryptophanyl-tRNA(Trp) + 11 L-Valyl-tRNA(Val) + 16 L-Aspartyl-tRNA(Asp) + 25 L-Glutamyl-tRNA(Glu) -> 770 H+ + 770 Phosphate + 385 ADP + 385 GDP + 6 tRNA(Ala) + 12 tRNA(Arg) + 10 tRNA(Asn) + tRNA(Cys) + 14 tRNA(Gln) + 6 tRNA(Gly) + 2 tRNA(His) + 6 tRNA(Ile) + 18 tRNA(Leu) + 29 tRNA(Lys) + 3 tRNA(Met) + 6 tRNA(Phe) + 9 tRNA(Pro) + 10 tRNA(Ser) + 7 tRNA(Thr) + tRNA(Trp) + 11 tRNA(Val) + 16 tRNA(Asp) + 25 tRNA (Glu) + PAS_chr4_0750_peptide  (cytoplasm)

18060. r_PAS_chr4_0761_peptide_translation
   7166 H2O + 3583 ATP + 3583 GTP + 60 L-Tyrosyl-tRNA(Tyr) + 72 L-Alanyl-tRNA(Ala) + 59 L-Arginyl-tRNA(Arg) + 110 L-Asparaginyl-tRNA(Asn) + 16 L-Cysteinyl-tRNA(Cys) + 85 L-Glutaminyl-tRNA(Gln) + 51 Glycyl-tRNA(Gly) + 29 L-Histidyl-tRNA(His) + 137 L-Isoleucyl-tRNA(Ile) + 263 L-Leucyl-tRNA(Leu) + 116 L-Lysine-tRNA (Lys) + 16 L-Methionyl-tRNA (Met) + 96 L-Phenylalanyl-tRNA(Phe) + 46 L-Prolyl-tRNA(Pro) + 202 L-Seryl-tRNA(Ser) + 99 L-Threonyl-tRNA(Thr) + 11 L-Tryptophanyl-tRNA(Trp) + 124 L-Valyl-tRNA(Val) + 104 L-Aspartyl-tRNA(Asp) + 95 L-Glutamyl-tRNA(Glu) -> 7166 H+ + 7166 Phosphate + 3583 ADP + 3583 GDP + 60 tRNA(Tyr) + 72 tRNA(Ala) + 59 tRNA(Arg) + 110 tRNA(Asn) + 16 tRNA(Cys) + 85 tRNA(Gln) + 51 tRNA(Gly) + 29 tRNA(His) + 137 tRNA(Ile) + 263 tRNA(Leu) + 116 tRNA(Lys) + 16 tRNA(Met) + 96 tRNA(Phe) + 46 tRNA(Pro) + 202 tRNA(Ser) + 99 tRNA(Thr) + 11 tRNA(Trp) + 124 tRNA(Val) + 104 tRNA(Asp) + 95 tRNA (Glu) + PAS_chr4_0761_peptide  (cytoplasm)

18061. r_PAS_chr4_0776_peptide_translation
   978 H2O + 489 ATP + 489 GTP + 13 L-Tyrosyl-tRNA(Tyr) + 18 L-Alanyl-tRNA(Ala) + 11 L-Arginyl-tRNA(Arg) + 13 L-Asparaginyl-tRNA(Asn) + L-Cysteinyl-tRNA(Cys) + 6 L-Glutaminyl-tRNA(Gln) + 22 Glycyl-tRNA(Gly) + 7 L-Histidyl-tRNA(His) + 14 L-Isoleucyl-tRNA(Ile) + 19 L-Leucyl-tRNA(Leu) + 16 L-Lysine-tRNA (Lys) + 4 L-Methionyl-tRNA (Met) + 13 L-Phenylalanyl-tRNA(Phe) + 8 L-Prolyl-tRNA(Pro) + 18 L-Seryl-tRNA(Ser) + 12 L-Threonyl-tRNA(Thr) + L-Tryptophanyl-tRNA(Trp) + 17 L-Valyl-tRNA(Val) + 18 L-Aspartyl-tRNA(Asp) + 13 L-Glutamyl-tRNA(Glu) -> 978 H+ + 978 Phosphate + 489 ADP + 489 GDP + 13 tRNA(Tyr) + 18 tRNA(Ala) + 11 tRNA(Arg) + 13 tRNA(Asn) + tRNA(Cys) + 6 tRNA(Gln) + 22 tRNA(Gly) + 7 tRNA(His) + 14 tRNA(Ile) + 19 tRNA(Leu) + 16 tRNA(Lys) + 4 tRNA(Met) + 13 tRNA(Phe) + 8 tRNA(Pro) + 18 tRNA(Ser) + 12 tRNA(Thr) + tRNA(Trp) + 17 tRNA(Val) + 18 tRNA(Asp) + 13 tRNA (Glu) + PAS_chr4_0776_peptide  (cytoplasm)

18062. r_PAS_chr4_0803_peptide_translation
   1178 H2O + 589 ATP + 589 GTP + 7 L-Tyrosyl-tRNA(Tyr) + 9 L-Alanyl-tRNA(Ala) + 28 L-Arginyl-tRNA(Arg) + 18 L-Asparaginyl-tRNA(Asn) + L-Cysteinyl-tRNA(Cys) + 11 L-Glutaminyl-tRNA(Gln) + 13 Glycyl-tRNA(Gly) + 8 L-Histidyl-tRNA(His) + 14 L-Isoleucyl-tRNA(Ile) + 21 L-Leucyl-tRNA(Leu) + 29 L-Lysine-tRNA (Lys) + 8 L-Methionyl-tRNA (Met) + 21 L-Phenylalanyl-tRNA(Phe) + 15 L-Prolyl-tRNA(Pro) + 13 L-Seryl-tRNA(Ser) + 18 L-Threonyl-tRNA(Thr) + L-Tryptophanyl-tRNA(Trp) + 17 L-Valyl-tRNA(Val) + 14 L-Aspartyl-tRNA(Asp) + 28 L-Glutamyl-tRNA(Glu) -> 1178 H+ + 1178 Phosphate + 589 ADP + 589 GDP + 7 tRNA(Tyr) + 9 tRNA(Ala) + 28 tRNA(Arg) + 18 tRNA(Asn) + tRNA(Cys) + 11 tRNA(Gln) + 13 tRNA(Gly) + 8 tRNA(His) + 14 tRNA(Ile) + 21 tRNA(Leu) + 29 tRNA(Lys) + 8 tRNA(Met) + 21 tRNA(Phe) + 15 tRNA(Pro) + 13 tRNA(Ser) + 18 tRNA(Thr) + tRNA(Trp) + 17 tRNA(Val) + 14 tRNA(Asp) + 28 tRNA (Glu) + PAS_chr4_0803_peptide  (cytoplasm)

18063. r_PAS_chr4_0808_peptide_translation
   1290 H2O + 645 ATP + 645 GTP + 7 L-Tyrosyl-tRNA(Tyr) + 31 L-Alanyl-tRNA(Ala) + 33 L-Arginyl-tRNA(Arg) + 5 L-Asparaginyl-tRNA(Asn) + 2 L-Cysteinyl-tRNA(Cys) + 6 L-Glutaminyl-tRNA(Gln) + 60 Glycyl-tRNA(Gly) + 7 L-Histidyl-tRNA(His) + 17 L-Isoleucyl-tRNA(Ile) + 17 L-Leucyl-tRNA(Leu) + 16 L-Lysine-tRNA (Lys) + 7 L-Methionyl-tRNA (Met) + 11 L-Phenylalanyl-tRNA(Phe) + 18 L-Prolyl-tRNA(Pro) + 15 L-Seryl-tRNA(Ser) + 7 L-Threonyl-tRNA(Thr) + L-Tryptophanyl-tRNA(Trp) + 30 L-Valyl-tRNA(Val) + 12 L-Aspartyl-tRNA(Asp) + 20 L-Glutamyl-tRNA(Glu) -> 1290 H+ + 1290 Phosphate + 645 ADP + 645 GDP + 7 tRNA(Tyr) + 31 tRNA(Ala) + 33 tRNA(Arg) + 5 tRNA(Asn) + 2 tRNA(Cys) + 6 tRNA(Gln) + 60 tRNA(Gly) + 7 tRNA(His) + 17 tRNA(Ile) + 17 tRNA(Leu) + 16 tRNA(Lys) + 7 tRNA(Met) + 11 tRNA(Phe) + 18 tRNA(Pro) + 15 tRNA(Ser) + 7 tRNA(Thr) + tRNA(Trp) + 30 tRNA(Val) + 12 tRNA(Asp) + 20 tRNA (Glu) + PAS_chr4_0808_peptide  (cytoplasm)

18064. r_PAS_chr4_0814_peptide_translation
   574 H2O + 287 ATP + 287 GTP + 7 L-Tyrosyl-tRNA(Tyr) + 18 L-Alanyl-tRNA(Ala) + 4 L-Arginyl-tRNA(Arg) + 8 L-Asparaginyl-tRNA(Asn) + 3 L-Glutaminyl-tRNA(Gln) + 4 Glycyl-tRNA(Gly) + 7 L-Isoleucyl-tRNA(Ile) + 10 L-Leucyl-tRNA(Leu) + 22 L-Lysine-tRNA (Lys) + 3 L-Methionyl-tRNA (Met) + 3 L-Phenylalanyl-tRNA(Phe) + 5 L-Prolyl-tRNA(Pro) + 7 L-Seryl-tRNA(Ser) + 12 L-Threonyl-tRNA(Thr) + 15 L-Valyl-tRNA(Val) + 7 L-Aspartyl-tRNA(Asp) + 8 L-Glutamyl-tRNA(Glu) -> 574 H+ + 574 Phosphate + 287 ADP + 287 GDP + 7 tRNA(Tyr) + 18 tRNA(Ala) + 4 tRNA(Arg) + 8 tRNA(Asn) + 3 tRNA(Gln) + 4 tRNA(Gly) + 7 tRNA(Ile) + 10 tRNA(Leu) + 22 tRNA(Lys) + 3 tRNA(Met) + 3 tRNA(Phe) + 5 tRNA(Pro) + 7 tRNA(Ser) + 12 tRNA(Thr) + 15 tRNA(Val) + 7 tRNA(Asp) + 8 tRNA (Glu) + PAS_chr4_0814_peptide  (cytoplasm)

18065. r_PAS_chr4_0831_peptide_translation
   4762 H2O + 2381 ATP + 2381 GTP + 38 L-Tyrosyl-tRNA(Tyr) + 55 L-Alanyl-tRNA(Ala) + 44 L-Arginyl-tRNA(Arg) + 58 L-Asparaginyl-tRNA(Asn) + 9 L-Cysteinyl-tRNA(Cys) + 50 L-Glutaminyl-tRNA(Gln) + 50 Glycyl-tRNA(Gly) + 31 L-Histidyl-tRNA(His) + 82 L-Isoleucyl-tRNA(Ile) + 127 L-Leucyl-tRNA(Leu) + 90 L-Lysine-tRNA (Lys) + 16 L-Methionyl-tRNA (Met) + 71 L-Phenylalanyl-tRNA(Phe) + 58 L-Prolyl-tRNA(Pro) + 115 L-Seryl-tRNA(Ser) + 77 L-Threonyl-tRNA(Thr) + 12 L-Tryptophanyl-tRNA(Trp) + 73 L-Valyl-tRNA(Val) + 66 L-Aspartyl-tRNA(Asp) + 68 L-Glutamyl-tRNA(Glu) -> 4762 H+ + 4762 Phosphate + 2381 ADP + 2381 GDP + 38 tRNA(Tyr) + 55 tRNA(Ala) + 44 tRNA(Arg) + 58 tRNA(Asn) + 9 tRNA(Cys) + 50 tRNA(Gln) + 50 tRNA(Gly) + 31 tRNA(His) + 82 tRNA(Ile) + 127 tRNA(Leu) + 90 tRNA(Lys) + 16 tRNA(Met) + 71 tRNA(Phe) + 58 tRNA(Pro) + 115 tRNA(Ser) + 77 tRNA(Thr) + 12 tRNA(Trp) + 73 tRNA(Val) + 66 tRNA(Asp) + 68 tRNA (Glu) + PAS_chr4_0831_peptide  (cytoplasm)

18066. r_PAS_chr4_0872_peptide_translation
   646 H2O + 323 ATP + 323 GTP + 2 L-Tyrosyl-tRNA(Tyr) + 6 L-Alanyl-tRNA(Ala) + 21 L-Arginyl-tRNA(Arg) + 6 L-Asparaginyl-tRNA(Asn) + 10 L-Glutaminyl-tRNA(Gln) + 5 Glycyl-tRNA(Gly) + 6 L-Histidyl-tRNA(His) + 10 L-Isoleucyl-tRNA(Ile) + 12 L-Leucyl-tRNA(Leu) + 22 L-Lysine-tRNA (Lys) + 5 L-Methionyl-tRNA (Met) + 2 L-Phenylalanyl-tRNA(Phe) + 4 L-Prolyl-tRNA(Pro) + 12 L-Seryl-tRNA(Ser) + 6 L-Threonyl-tRNA(Thr) + L-Tryptophanyl-tRNA(Trp) + 5 L-Valyl-tRNA(Val) + 11 L-Aspartyl-tRNA(Asp) + 15 L-Glutamyl-tRNA(Glu) -> 646 H+ + 646 Phosphate + 323 ADP + 323 GDP + 2 tRNA(Tyr) + 6 tRNA(Ala) + 21 tRNA(Arg) + 6 tRNA(Asn) + 10 tRNA(Gln) + 5 tRNA(Gly) + 6 tRNA(His) + 10 tRNA(Ile) + 12 tRNA(Leu) + 22 tRNA(Lys) + 5 tRNA(Met) + 2 tRNA(Phe) + 4 tRNA(Pro) + 12 tRNA(Ser) + 6 tRNA(Thr) + tRNA(Trp) + 5 tRNA(Val) + 11 tRNA(Asp) + 15 tRNA (Glu) + PAS_chr4_0872_peptide  (cytoplasm)

18067. r_PAS_chr4_0901_peptide_translation
   1134 H2O + 567 ATP + 567 GTP + 4 L-Tyrosyl-tRNA(Tyr) + 15 L-Alanyl-tRNA(Ala) + 22 L-Arginyl-tRNA(Arg) + 11 L-Asparaginyl-tRNA(Asn) + L-Cysteinyl-tRNA(Cys) + 6 L-Glutaminyl-tRNA(Gln) + 14 Glycyl-tRNA(Gly) + 4 L-Histidyl-tRNA(His) + 16 L-Isoleucyl-tRNA(Ile) + 24 L-Leucyl-tRNA(Leu) + 31 L-Lysine-tRNA (Lys) + 8 L-Methionyl-tRNA (Met) + 14 L-Phenylalanyl-tRNA(Phe) + 8 L-Prolyl-tRNA(Pro) + 26 L-Seryl-tRNA(Ser) + 16 L-Threonyl-tRNA(Thr) + 13 L-Valyl-tRNA(Val) + 22 L-Aspartyl-tRNA(Asp) + 28 L-Glutamyl-tRNA(Glu) -> 1134 H+ + 1134 Phosphate + 567 ADP + 567 GDP + 4 tRNA(Tyr) + 15 tRNA(Ala) + 22 tRNA(Arg) + 11 tRNA(Asn) + tRNA(Cys) + 6 tRNA(Gln) + 14 tRNA(Gly) + 4 tRNA(His) + 16 tRNA(Ile) + 24 tRNA(Leu) + 31 tRNA(Lys) + 8 tRNA(Met) + 14 tRNA(Phe) + 8 tRNA(Pro) + 26 tRNA(Ser) + 16 tRNA(Thr) + 13 tRNA(Val) + 22 tRNA(Asp) + 28 tRNA (Glu) + PAS_chr4_0901_peptide  (cytoplasm)

18068. r_PAS_chr4_0930_peptide_translation
   2974 H2O + 1487 ATP + 1487 GTP + 19 L-Tyrosyl-tRNA(Tyr) + 31 L-Alanyl-tRNA(Ala) + 32 L-Arginyl-tRNA(Arg) + 38 L-Asparaginyl-tRNA(Asn) + 4 L-Cysteinyl-tRNA(Cys) + 34 L-Glutaminyl-tRNA(Gln) + 23 Glycyl-tRNA(Gly) + 15 L-Histidyl-tRNA(His) + 46 L-Isoleucyl-tRNA(Ile) + 73 L-Leucyl-tRNA(Leu) + 72 L-Lysine-tRNA (Lys) + 8 L-Methionyl-tRNA (Met) + 36 L-Phenylalanyl-tRNA(Phe) + 33 L-Prolyl-tRNA(Pro) + 60 L-Seryl-tRNA(Ser) + 39 L-Threonyl-tRNA(Thr) + 5 L-Tryptophanyl-tRNA(Trp) + 47 L-Valyl-tRNA(Val) + 60 L-Aspartyl-tRNA(Asp) + 68 L-Glutamyl-tRNA(Glu) -> 2974 H+ + 2974 Phosphate + 1487 ADP + 1487 GDP + 19 tRNA(Tyr) + 31 tRNA(Ala) + 32 tRNA(Arg) + 38 tRNA(Asn) + 4 tRNA(Cys) + 34 tRNA(Gln) + 23 tRNA(Gly) + 15 tRNA(His) + 46 tRNA(Ile) + 73 tRNA(Leu) + 72 tRNA(Lys) + 8 tRNA(Met) + 36 tRNA(Phe) + 33 tRNA(Pro) + 60 tRNA(Ser) + 39 tRNA(Thr) + 5 tRNA(Trp) + 47 tRNA(Val) + 60 tRNA(Asp) + 68 tRNA (Glu) + PAS_chr4_0930_peptide  (cytoplasm)

18069. r_PAS_chr4_0952_peptide_translation
   946 H2O + 473 ATP + 473 GTP + 5 L-Tyrosyl-tRNA(Tyr) + 18 L-Alanyl-tRNA(Ala) + 14 L-Arginyl-tRNA(Arg) + 18 L-Asparaginyl-tRNA(Asn) + 9 L-Glutaminyl-tRNA(Gln) + 11 Glycyl-tRNA(Gly) + 6 L-Histidyl-tRNA(His) + 9 L-Isoleucyl-tRNA(Ile) + 19 L-Leucyl-tRNA(Leu) + 31 L-Lysine-tRNA (Lys) + 4 L-Methionyl-tRNA (Met) + 10 L-Phenylalanyl-tRNA(Phe) + 10 L-Prolyl-tRNA(Pro) + 20 L-Seryl-tRNA(Ser) + 12 L-Threonyl-tRNA(Thr) + 2 L-Tryptophanyl-tRNA(Trp) + 9 L-Valyl-tRNA(Val) + 6 L-Aspartyl-tRNA(Asp) + 23 L-Glutamyl-tRNA(Glu) -> 946 H+ + 946 Phosphate + 473 ADP + 473 GDP + 5 tRNA(Tyr) + 18 tRNA(Ala) + 14 tRNA(Arg) + 18 tRNA(Asn) + 9 tRNA(Gln) + 11 tRNA(Gly) + 6 tRNA(His) + 9 tRNA(Ile) + 19 tRNA(Leu) + 31 tRNA(Lys) + 4 tRNA(Met) + 10 tRNA(Phe) + 10 tRNA(Pro) + 20 tRNA(Ser) + 12 tRNA(Thr) + 2 tRNA(Trp) + 9 tRNA(Val) + 6 tRNA(Asp) + 23 tRNA (Glu) + PAS_chr4_0952_peptide  (cytoplasm)

18070. r_PAS_chr4_0966_peptide_translation
   2410 H2O + 1205 ATP + 1205 GTP + 17 L-Tyrosyl-tRNA(Tyr) + 39 L-Alanyl-tRNA(Ala) + 34 L-Arginyl-tRNA(Arg) + 39 L-Asparaginyl-tRNA(Asn) + 7 L-Cysteinyl-tRNA(Cys) + 23 L-Glutaminyl-tRNA(Gln) + 25 Glycyl-tRNA(Gly) + 12 L-Histidyl-tRNA(His) + 32 L-Isoleucyl-tRNA(Ile) + 68 L-Leucyl-tRNA(Leu) + 56 L-Lysine-tRNA (Lys) + 9 L-Methionyl-tRNA (Met) + 25 L-Phenylalanyl-tRNA(Phe) + 22 L-Prolyl-tRNA(Pro) + 42 L-Seryl-tRNA(Ser) + 30 L-Threonyl-tRNA(Thr) + L-Tryptophanyl-tRNA(Trp) + 39 L-Valyl-tRNA(Val) + 28 L-Aspartyl-tRNA(Asp) + 54 L-Glutamyl-tRNA(Glu) -> 2410 H+ + 2410 Phosphate + 1205 ADP + 1205 GDP + 17 tRNA(Tyr) + 39 tRNA(Ala) + 34 tRNA(Arg) + 39 tRNA(Asn) + 7 tRNA(Cys) + 23 tRNA(Gln) + 25 tRNA(Gly) + 12 tRNA(His) + 32 tRNA(Ile) + 68 tRNA(Leu) + 56 tRNA(Lys) + 9 tRNA(Met) + 25 tRNA(Phe) + 22 tRNA(Pro) + 42 tRNA(Ser) + 30 tRNA(Thr) + tRNA(Trp) + 39 tRNA(Val) + 28 tRNA(Asp) + 54 tRNA (Glu) + PAS_chr4_0966_peptide  (cytoplasm)

18071. r_PAS_chr4_0982_peptide_translation
   434 H2O + 217 ATP + 217 GTP + L-Tyrosyl-tRNA(Tyr) + 29 L-Alanyl-tRNA(Ala) + 2 L-Asparaginyl-tRNA(Asn) + L-Glutaminyl-tRNA(Gln) + 12 Glycyl-tRNA(Gly) + 5 L-Isoleucyl-tRNA(Ile) + 8 L-Leucyl-tRNA(Leu) + 5 L-Lysine-tRNA (Lys) + 3 L-Methionyl-tRNA (Met) + 5 L-Phenylalanyl-tRNA(Phe) + L-Prolyl-tRNA(Pro) + 9 L-Seryl-tRNA(Ser) + L-Threonyl-tRNA(Thr) + L-Tryptophanyl-tRNA(Trp) + 3 L-Valyl-tRNA(Val) + 9 L-Aspartyl-tRNA(Asp) + 13 L-Glutamyl-tRNA(Glu) -> 434 H+ + 434 Phosphate + 217 ADP + 217 GDP + tRNA(Tyr) + 29 tRNA(Ala) + 2 tRNA(Asn) + tRNA(Gln) + 12 tRNA(Gly) + 5 tRNA(Ile) + 8 tRNA(Leu) + 5 tRNA(Lys) + 3 tRNA(Met) + 5 tRNA(Phe) + tRNA(Pro) + 9 tRNA(Ser) + tRNA(Thr) + tRNA(Trp) + 3 tRNA(Val) + 9 tRNA(Asp) + 13 tRNA (Glu) + PAS_chr4_0982_peptide  (cytoplasm)

18072. PAS_chr1_PH20_Post_translation_PSTA_sec_RAC_complex
   PAS_chr1_PH20_peptide -> PAS_chr1_PH20_translocate_1  (cytoplasm)

18073. PAS_chr1_PH20_Post_translation_PSTA_sec_Ssa1_Ydj1_Snl1_complex
   H2O + ATP + PAS_chr1_PH20_translocate_1 -> H+ + Phosphate + ADP + PAS_chr1_PH20_translocate_2  (cytoplasm)

18074. PAS_chr1_PH20_Post_translation_PSTA_sec_SEC61SEC63C_complex
   PAS_chr1_PH20_translocate_2 -> PAS_chr1_PH20_translocate_3  (cytoplasm)

18075. PAS_chr1_PH20_ERNG_NG_OSTC_complex ER N-glycosylation
   6 (Glc)3(GlcNAc)2(Man)9(PP-Dol)1 + PAS_chr1_PH20 -> 6 Dolichyl phosphate + PAS_chr1_PH20_G3M9  (endoplasmic reticulum)

18076. PAS_chr1_PH20_ERNG_FLI_NG_Cwh41p_complex ER Glycan trimming I
   6 H2O + PAS_chr1_PH20_G3M9 -> 6 D-Glucose + PAS_chr1_PH20_G2M9  (endoplasmic reticulum)

18077. PAS_chr1_PH20_ERNG_FLII_NG_Rot2p_complex ER Glycan trimming II
   6 H2O + PAS_chr1_PH20_G2M9 -> 6 D-Glucose + PAS_chr1_PH20_G1M9  (endoplasmic reticulum)

18078. PAS_chr1_PH20_ERNG_FLIII_NG_Rot2p_complex ER Glycan trimming III
   6 H2O + PAS_chr1_PH20_G1M9 -> 6 D-Glucose + PAS_chr1_PH20_M9  (endoplasmic reticulum)

18079. PAS_chr1_PH20_ERNG_FLIV_NG_Mns1p_complex ER demanosylation I
   6 H2O + PAS_chr1_PH20_M9 -> 6 D-Mannose + PAS_chr1_PH20_M8  (endoplasmic reticulum)

18080. PAS_chr1_PH20_M8_s_COPII_normal_ERGL1A_sec_Sec12p_Sar1p_Sec23p_Sec24p_Erv29p_Bet1p_Bos1p_complex Pre budding complex forming for soluble proteins
   H2O + GTP + PAS_chr1_PH20_M8 -> Phosphate + H+ + GDP + PAS_chr1_PH20_M8_COP_coated  (endoplasmic reticulum)

18081. PAS_chr1_PH20_M8_s_COPII_normal_ERGL1A_sec_Sec12p_Sar1p_Shl23p_Lst1p_Erv29p_Bet1p_Bos1p_complex Pre budding complex forming for soluble proteins
   H2O + GTP + PAS_chr1_PH20_M8 -> Phosphate + H+ + GDP + PAS_chr1_PH20_M8_COP_coated  (endoplasmic reticulum)

18082. PAS chr1 PH20 M9 ERAD misfold sec Kar2p complex
   14 ATP + 14 H2O + PAS_chr1_PH20_M9 -> 14 ADP + 14 Phosphate + 14 H+ + PAS_chr1_PH20_M9_misf  (endoplasmic reticulum)

18083. PAS chr1 PH20 M9 ERAD2B
   PAS_chr1_PH20_M9_misf -> PAS_chr1_PH20_M9_misf_G1  (endoplasmic reticulum)

18084. PAS_chr1_PH20_M9_ER demanosylation_s_ERAD3A_sec_Mns1p_complex
   6 H2O + PAS_chr1_PH20_M9_misf_G1 -> 6 D-Mannose + PAS_chr1_PH20_M9_misf_G2  (endoplasmic reticulum)

18085. PAS_chr1_PH20_M9_ERNG_FL_NG_Htm1p_Pdi1P complex ER demanosylation
   6 H2O + PAS_chr1_PH20_M9_misf_G2 -> 6 D-Mannose + PAS_chr1_PH20_M9_misf_G3  (endoplasmic reticulum)

18086. PAS chr1 PH20 M9 GPImisfoldII
   PAS_chr1_PH20_M9_misf_G3 -> PAS_chr1_PH20_M9_misf_G4  (endoplasmic reticulum)

18087. PAS_chr1_PH20_M9_Survaliancecplx formation of misfoled protein_Yos9p_Hrd3p_Hrd1p_Usa1p_Der1p
   PAS_chr1_PH20_M9_misf_G4 -> PAS_chr1_PH20_M9_misf_G5  (endoplasmic reticulum)

18088. PAS chr1 PH20 M9 cycle accumulation
   PAS_chr1_PH20_M9_misf -> PAS_chr1_PH20_M9_misf2  (endoplasmic reticulum)

18089. PAS chr1 PH20 M9 cycle accumulation sec acc kar2p complex
   140 ATP + 140 H2O + PAS_chr1_PH20_M9_misf2 -> 140 ADP + 140 Phosphate + 140 H+ + PAS_chr1_PH20_M9_misfolding_acc  (endoplasmic reticulum)

18090. r_PAS_chr1_PH20_peptide_translation
   2182 H2O + 1091 ATP + 1091 GTP + 23 L-Tyrosyl-tRNA(Tyr) + 41 L-Alanyl-tRNA(Ala) + 18 L-Arginyl-tRNA(Arg) + 30 L-Asparaginyl-tRNA(Asn) + 12 L-Cysteinyl-tRNA(Cys) + 19 L-Glutaminyl-tRNA(Gln) + 27 Glycyl-tRNA(Gly) + 5 L-Histidyl-tRNA(His) + 34 L-Isoleucyl-tRNA(Ile) + 50 L-Leucyl-tRNA(Leu) + 33 L-Lysine-tRNA (Lys) + 10 L-Methionyl-tRNA (Met) + 28 L-Phenylalanyl-tRNA(Phe) + 31 L-Prolyl-tRNA(Pro) + 38 L-Seryl-tRNA(Ser) + 33 L-Threonyl-tRNA(Thr) + 11 L-Tryptophanyl-tRNA(Trp) + 37 L-Valyl-tRNA(Val) + 31 L-Aspartyl-tRNA(Asp) + 34 L-Glutamyl-tRNA(Glu) -> 2182 H+ + 2182 Phosphate + 1091 ADP + 1091 GDP + 23 tRNA(Tyr) + 41 tRNA(Ala) + 18 tRNA(Arg) + 30 tRNA(Asn) + 12 tRNA(Cys) + 19 tRNA(Gln) + 27 tRNA(Gly) + 5 tRNA(His) + 34 tRNA(Ile) + 50 tRNA(Leu) + 33 tRNA(Lys) + 10 tRNA(Met) + 28 tRNA(Phe) + 31 tRNA(Pro) + 38 tRNA(Ser) + 33 tRNA(Thr) + 11 tRNA(Trp) + 37 tRNA(Val) + 31 tRNA(Asp) + 34 tRNA (Glu) + PAS_chr1_PH20_peptide  (cytoplasm)